One subsystem of AGORA2 Staphylococcus aureus RF122, a genome-scale metabolic model of Staphylococcus aureus RF122, version 2.01: 24 reactions and 18 genes.

- chorismate + L-glutamine => 4-amino-4-deoxychorismate + L-glutamate in the cytosol. 4-amino-4-deoxychorismate synthase (EC 2.6.1.85), encoded by 273036.3.742_21.peg or 273036.3.743_22.peg.
- 4-amino-4-deoxychorismate => 4-Aminobenzoate + H+ + Pyruvate in the cytosol. 4-aminobenzoate synthase (EC 4.1.3.38), encoded by 273036.3.744.peg.
- 2-Amino-4-hydroxy-6-hydroxymethyl-7,8-dihydropteridine + 4-Aminobenzoate => Dihydropteroate + H2O in the cytosol. dihydropteroate synthase (EC 2.5.1.15), encoded by SAB_RS02485.
- ATP + Dihydropteroate + L-glutamate => ADP + 7,8-Dihydrofolate + H+ + phosphate in the cytosol. dihydrofolate synthase (EC 6.3.2.12), encoded by 273036.3.1456_11_19.peg.
- 7,8-Dihydrofolate + NADP+ <=> Folate + NADPH in the cytosol. dihydrofolate reductase (EC 1.5.1.3), encoded by SAB_RS06900.
- 7,8-Dihydrofolate + H+ + NADPH <=> NADP+ + 5,6,7,8-Tetrahydrofolate in the cytosol. Dihydrofolate Reductase (EC 1.5.1.3), encoded by 273036.3.841_12.peg.
- ATP + L-glutamate + 5,6,7,8-Tetrahydrofolate => ADP + H+ + phosphate + Tetrahydrofolyl-[Glu](2) in the cytosol. TetrahydrofolateL-glutamate gamma-ligase (ADP-forming) (EC 6.3.2.17), encoded by 273036.3.1456_11_19.peg.
- ATP + Formate + 5,6,7,8-Tetrahydrofolate => 10-Formyltetrahydrofolate + ADP + phosphate in the cytosol. Formate-Tetrahydrofolate Ligase (EC 6.3.2.17), encoded by SAB_RS08515.
- 10-Formyltetrahydrofolate + ATP + 4 L-glutamate => 10-formyltetrahydrofolate-[Glu](5) + ADP + 3 H2O + H+ + phosphate in the cytosol. Folylpolyglutamate Synthetase (10Fthf) (EC 6.3.2.17), encoded by SAB_RS08125 and SAB_RS08125.
- H2O + 5,10-Methenyltetrahydrofolate <=> 10-Formyltetrahydrofolate + H+ in the cytosol. Methenyltetrahydrofolate Cyclohydrolase (EC 3.5.4.9), encoded by SAB_RS08515 or (SAB_RS04985 and SAB_RS04985).
- 2-Amino-4-hydroxy-6-hydroxymethyl-7,8-dihydropteridine diphosphate + 4-Aminobenzoate => Dihydropteroate + Diphosphate in the cytosol. dihydropteroate synthase (EC 2.5.1.15), encoded by 273036.3.44.peg.
- 7,8-dihydroneopterin 3-triphosphate(4-) + 3 H2O => Dihydroneopterin + 2 H+ + 3 phosphate in the cytosol. alkaline phosphatase (Dihydroneopterin) (EC 3.1.3.1), encoded by SAB_RS13525.
- Dihydroneopterin => 2-Amino-4-hydroxy-6-hydroxymethyl-7,8-dihydropteridine + glycolaldehyde in the cytosol. dihydroneopterin aldolase (EC 4.1.2.25), encoded by 273036.3.45_7.peg.
- 2-Amino-4-hydroxy-6-hydroxymethyl-7,8-dihydropteridine + ATP => 2-Amino-4-hydroxy-6-hydroxymethyl-7,8-dihydropteridine diphosphate + AMP + H+ in the cytosol. 2-amino-4-hydroxy-6-hydroxymethyldihydropteridine diphosphokinase (EC 2.7.6.3), encoded by 273036.3.46.peg.
- meso-2,6-Diaminoheptanedioate + H2O + NADP+ <=> H+ + L-2-Amino-6-oxopimelate + NADPH + Ammonium in the cytosol. Meso-diaminopimelate D-dehydrogenase (EC 1.4.1.16), encoded by 273036.3.688.peg.
- 7,8-dihydroneopterin 3-triphosphate(4-) + H2O => Dihydroneopterin monophosphate + H+ + Diphosphate in the cytosol. Dihydroneopterin triphosphate pyrophosphatase (EC 3.6.1.-), no gene assigned.
- Dihydroneopterin monophosphate + H2O => Dihydroneopterin + phosphate in the cytosol. Dihydroneopterin monophosphate dephosphorylase (EC 3.6.1.-), no gene assigned.
- 5-formyltetrahydrofolate(2-) + ATP => ADP + 5,10-Methenyltetrahydrofolate + phosphate in the cytosol. 5-Formethyltetrahydrofolate Cyclo-Ligase (EC 6.3.3.2), encoded by SAB_RS07600.
- 5,10-Methylenetetrahydrofolate + NADP+ <=> 5,10-Methenyltetrahydrofolate + NADPH in the cytosol. Methylenetetrahydrofolate Dehydrogenase (NADP) (EC 1.5.1.5), encoded by SAB_RS04985 and SAB_RS04985.
- 5-Methyltetrahydrofolate + NADP+ <=> 2 H+ + 5,10-Methylenetetrahydrofolate + NADPH in the cytosol. methylenetetrahydrofolate reductase NADPH2 (EC 1.5.1.20), encoded by SAB_RS01645.
- GTP + H2O => Formamidopyrimidine nucleoside triphosphate in the cytosol. GTP 7, 8-8, 9-Dihydrolase (EC 3.5.4.16), encoded by SAB_RS02830.
- Formamidopyrimidine nucleoside triphosphate + H2O => 2,5-Diaminopyrimidine nucleoside triphosphate + Formate + H+ in the cytosol. Formamidopyrimidine Nucleoside Triphosphate 7, 8-8, 9-Dihydrolase (EC 3.5.4.16), encoded by SAB_RS02830.
- 2,5-Diaminopyrimidine nucleoside triphosphate => 2,5-Diamino-6-(5-triphosphoryl-3,4-trihydroxy-2-oxopentyl)- amino-4-oxopyrimidine in the cytosol. GTP 7, 8-8, 9-Dihydrolase (EC 3.5.4.16), encoded by SAB_RS02830.
- 7,8-dihydroneopterin 3-triphosphate(4-) + H2O => 2,5-Diamino-6-(5-triphosphoryl-3,4-trihydroxy-2-oxopentyl)- amino-4-oxopyrimidine in the cytosol. 2-Amino-4-Hydroxy-6- (Erythro-1, 2, 3-Trihydroxypropyl) Dihydropteridine Triphosphate 7, 8-8, 9-Dihydrolase (EC 3.5.4.16), encoded by SAB_RS02830.

Subsystem: Folate metabolism